Glutamate metabolism in Staphylococcus aureus subsp aureus NCTC 8325
Subsystem of AGORA2 Staphylococcus aureus subsp aureus NCTC 8325, a genome-scale metabolic model of Staphylococcus aureus subsp aureus NCTC 8325, version 2.01. It holds 7 reactions and 8 genes.

1. 1-pyrroline-5-carboxylate dehydrogenase, EC 1.5.1.12
   1-Pyrroline-5-carboxylate + 2 H2O + NAD+ => L-glutamate + H+ + NADH  (cytosol)
   Genes: SAOUHSC_02869

2. Glutamine Synthetase, EC 6.3.1.2
   ATP + L-glutamate + Ammonium => ADP + L-glutamine + H+ + phosphate  (cytosol)
   Genes: 93061.5.1179_18.peg

3. L-Glutamate:NADP+ oxidoreductase (transaminating), EC 1.4.1.13
   2 L-glutamate + NADP+ <=> 2-Oxoglutarate + L-glutamine + H+ + NADPH  (cytosol)
   Genes: gltD and SAOUHSC_00435

4. D-alanine transaminase, EC 2.6.1.21
   2-Oxoglutarate + D-alanine <=> D-Glutamate + Pyruvate  (cytosol)
   Genes: SAOUHSC_01867

5. glutamate racemase, EC 5.1.1.3
   D-Glutamate <=> L-glutamate  (cytosol)
   Genes: 93061.5.1013.peg

6. glutamate synthase (NADH2), EC 1.4.1.13
   2-Oxoglutarate + L-glutamine + H+ + NADH => 2 L-glutamate + NAD+  (cytosol)
   Genes: 93061.5.398_1.peg or 93061.5.399_2.peg

7. 1-pyrroline-5-carboxylate dehydrogenase, EC 1.5.1.12
   L-Glutamate 5-semialdehyde + H2O + NAD+ => L-glutamate + 2 H+ + NADH  (cytosol)
   Genes: SAOUHSC_02869